Glycine and Serine Metabolism in an organism or community that the file does not name
Subsystem of SRR9275342.asm1 (Gibbons-Lab/2021_microbiome_course_data), a genome-scale metabolic model of an organism or community that the file does not name. It holds 11 reactions and 15 genes.
The model file names no subsystems; reactions are grouped by the subsystem or pathway that their identifiers have in BiGG, VMH, KEGG or MetaCyc, so a group may be only a fragment of its pathway.

reaction | equation | compartment | EC | gene rule | PMID
AHGDx: (S)-alpha-hydroxyglutarate dehydrogenase | (S)-2-Hydroxyglutarate + NAD+ <=> 2-Oxoglutarate + H+ + NADH | cytosol | 1.1.1.272, 1.1.1.399 | k141_26_31 | -
GLYCK2: Glycerate kinase | ATP + (R)-Glycerate => D-Glycerate 2-phosphate + ADP + H+ | cytosol | 2.7.1.165, 2.7.1.31 | k141_28_6 | -
HSDxi: Homoserine dehydrogenase  NADH   irreversible | L-Aspartate 4-semialdehyde + H+ + NADH => L-Homoserine + NAD+ | cytosol | 1.1.1.3 | k141_33_136 | -
PGCD: Phosphoglycerate dehydrogenase | 3-Phospho-D-glycerate + NAD+ => 3-Phosphohydroxypyruvate + H+ + NADH | cytosol | 1.1.1.95 | k141_12_194 or k141_26_31 or k141_30_311 | -
PSERT: Phosphoserine transaminase | 3-Phosphohydroxypyruvate + L-Glutamate => 2-Oxoglutarate + O-Phospho-L-serine | cytosol | 2.6.1.52 | k141_30_386 | -
PSP_L: Phosphoserine phosphatase (L-serine) | H2O + O-Phospho-L-serine => Phosphate + L-Serine | cytosol | 3.1.3.3 | k141_30_552 or k141_5_37 or (k141_30_51 and k141_30_552) | -
GHMT2r: Glycine hydroxymethyltransferase, reversible | L-Serine + 5,6,7,8-Tetrahydrofolate <=> Glycine + H2O + 5,10-Methylenetetrahydrofolate | cytosol | 2.1.2.1 | k141_12_131 or k141_5_60 | -
SERD_L: L-serine deaminase | L-Serine => Ammonium + Pyruvate | cytosol | 4.3.1.15, 4.3.1.17, 4.3.1.19 | k141_13_2 or k141_30_672 | -
PSP_Lpp: Phospho-L-serine phosphatase (periplasmic) | H2O + O-Phospho-L-serine => Phosphate + L-Serine | periplasm | 3.1.3.3 | k141_7_30 | -
SERD_D: D-serine deaminase | D-Serine => Ammonium + Pyruvate | cytosol | 4.3.1.18 | k141_30_672 | -
THRD: L-threonine dehydrogenase | NAD+ + L-Threonine => L-2-Amino-3-oxobutanoate + H+ + NADH | cytosol | 1.1.1.103 | k141_30_405 | -